One subsystem of EMBL GEMs Bifidobacterium adolescentis ATCC 15703, a genome-scale metabolic model of Bifidobacterium adolescentis ATCC 15703: 31 reactions and 2 genes.
The model file names no subsystems; reactions are grouped by the subsystem or pathway that their identifiers have in BiGG, VMH, KEGG or MetaCyc, so a group may be only a fragment of its pathway.

1. LalaDgluMdapDala (pentapeptide) transport via diffusion (extracellular to periplasm)
   L-alanine-D-glutamate-meso-2,6-diaminoheptanedioate-D-alanine [extracellular space] <=> L-alanine-D-glutamate-meso-2,6-diaminoheptanedioate-D-alanine [periplasm]

2. Adenine transport via diffusion (extracellular to periplasm)
   Adenine [extracellular space] <=> Adenine [periplasm]

3. D-alanyl-D-alanine (DalaDala) transport via diffusion (extracellular to periplasm)
   D-Alanyl-D-alanine [extracellular space] <=> D-Alanyl-D-alanine [periplasm]

4. L-alanine transport via diffusion (extracellular to periplasm)
   L-Alanine [extracellular space] <=> L-Alanine [periplasm]

5. GlcNAc-anhMurNAc transport via diffusion (extracellular to periplasm)
   N-Acetyl-D-glucosamine(anhydrous)N-Acetylmuramic acid [extracellular space] <=> N-Acetyl-D-glucosamine(anhydrous)N-Acetylmuramic acid [periplasm]

6. L-arabinose transport via diffusion (extracellular to periplasm)
   L-Arabinose [extracellular space] <=> L-Arabinose [periplasm]

7. Beta-alanine transport via diffusion (extracellular to periplasm)
   Beta-Alanine [extracellular space] <=> Beta-Alanine [periplasm]

8. Calcium (Ca+2) transport via diffusion (extracellular to periplasm), EC 3.6.3.8
   Calcium [extracellular space] <=> Calcium [periplasm]

9. Chloride (Cl-1) transport via diffusion (extracellular to periplasm)
   Chloride [extracellular space] <=> Chloride [periplasm]

10. L-cysteine transport via diffusion (extracellular to periplasm)
   L-Cysteine [extracellular space] <=> L-Cysteine [periplasm]

11. D-arabinose transport via diffusion (extracellular to periplasm)
   D Arabinose [extracellular space] <=> D Arabinose [periplasm]
   Genes: BAD_RS06490

12. D-serine transport via diffusion (extracellular to periplasm)
   D-Serine [extracellular space] <=> D-Serine [periplasm]

13. D-galactose transport via diffusion (extracellular to periplasm)
   D-Galactose [extracellular space] <=> D-Galactose [periplasm]

14. L-glutamine transport via diffusion (extracellular to periplasm)
   L-Glutamine [extracellular space] <=> L-Glutamine [periplasm]

15. Glycine transport via diffusion (extracellular to periplasm)
   Glycine [extracellular space] <=> Glycine [periplasm]

16. H2O transport via diffusion (extracellular to periplasm)
   H2O [extracellular space] <=> H2O [periplasm]
   Genes: none (spontaneous)

17. Potassium transport via diffusion (extracellular to periplasm)
   Potassium [extracellular space] <=> Potassium [periplasm]

18. Magnesium (Mg+2) transport via diffusion (extracellular to periplasm)
   Magnesium [extracellular space] <=> Magnesium [periplasm]

19. S-methyl-L-methionine transport via diffusion (extracellular to periplasm)
   S-Methyl-L-methionine [extracellular space] <=> S-Methyl-L-methionine [periplasm]

20. Ammonia transport via diffusion (extracellular to periplasm)
   Ammonium [extracellular space] <=> Ammonium [periplasm]
   Genes: none (spontaneous)

21. Nitrite transport via diffusion (extracellular to periplasm)
   Nitrite [extracellular space] <=> Nitrite [periplasm]

22. L-phenylalanine transport via diffusion (extracellular to periplasm)
   L-Phenylalanine [extracellular space] <=> L-Phenylalanine [periplasm]

23. Phosphate transport via diffusion (extracellular to periplasm)
   Phosphate [extracellular space] <=> Phosphate [periplasm]

24. Phosphonate transport via diffusion (extracellular to periplasm)
   Phosphonate [extracellular space] <=> Phosphonate [periplasm]

25. Raffinose transport transport via diffusion extracellular to periplasm
   Raffinose [extracellular space] <=> Raffinose [periplasm]
   Genes: BAD_RS06490

26. Ribose transport via diffusion (extracellular to periplasm)
   D-Ribose [extracellular space] <=> D-Ribose [periplasm]

27. Sucrose transport transport via diffusion (extracellular to periplasm)
   Sucrose [extracellular space] <=> Sucrose [periplasm]

28. Sucrose transport via permease
   Sucrose [periplasm] => Sucrose [cytosol]
   Genes: BAD_RS06085

29. L-tryptophan transport via diffusion (extracellular to periplasm)
   L-Tryptophan [extracellular space] <=> L-Tryptophan [periplasm]

30. L-tyrosine transport via diffusion (extracellular to periplasm)
   L-Tyrosine [extracellular space] <=> L-Tyrosine [periplasm]

31. Uracil transport via diffusion (extracellular to periplasm)
   Uracil [extracellular space] <=> Uracil [periplasm]

Genes: BAD_RS06490, BAD_RS06085

Subsystem: Transport, Outer Membrane Porin